One subsystem of AGORA 1.03 Achromobacter xylosoxidans A8, a genome-scale metabolic model of Achromobacter xylosoxidans A8: 30 reactions and 20 genes.

1. 3-deoxy-D-manno-octulosonic-acid 8-phosphate synthease, reversible
   D-Arabinose 5-phosphate + H2O + Phosphoenolpyruvate <=> 3-Deoxy-D-manno-octulosonate 8-phosphate + phosphate  (cytosol)
   Genes: g.3268.peg.3200

2. 3-deoxy-manno-octulosonate-8-phosphatase, EC 3.1.3.45
   H2O + 3-Deoxy-D-manno-octulosonate 8-phosphate => 3-Deoxy-D-manno-2-octulosonate + phosphate  (cytosol)
   Genes: g.3268.peg.5851

3. 3-deoxy-manno-octulosonate cytidylyltransferase, EC 2.7.7.38
   CTP + 3-Deoxy-D-manno-2-octulosonate => CMP-3-deoxy-D-manno-octulosonate + Diphosphate  (cytosol)
   Genes: ((g.3268.peg.3739)) or ((g.3268.peg.2213))

4. 3-deoxy-D-manno-octulosonic acid transferase
   CMP-3-deoxy-D-manno-octulosonate + KDO-lipid IV(A) <=> CMP + H+ + KDO(2)-lipid IV(A)  (cytosol)
   Genes: g.3268.peg.5342

5. Endotoxin Synthesis (lauroyl transferase), EC 2.3.1.241
   Dodecanoyl-ACP (n-C12:0ACP) + KDO(2)-lipid IV(A) => acyl carrier protein + KDO(2)-lipid IV(A) with laurate  (cytosol)
   Genes: g.3268.peg.5535 or g.3268.peg.5682

6. Endotoxin Synthesis (myristoyl transferase), EC 2.3.1.243
   KDO(2)-lipid IV(A) with laurate + Myristoyl-ACP (n-C14:0ACP) => acyl carrier protein + KDO(2)-lipid (A)  (cytosol)
   Genes: unknown gene

7. heptosyltransferase I (LPS core synthesis), EC 2.4
   ADP-L-glycero-D-manno-heptose + KDO(2)-lipid (A) => ADP + H+ + heptosyl-kdo2-lipidA  (cytosol)
   Genes: g.3268.peg.5795

8. heptosyltransferase II (LPS core synthesis), EC 2
   ADP-L-glycero-D-manno-heptose + heptosyl-kdo2-lipidA => ADP + H+ + heptosyl-heptosyl-kdo2-lipidA  (cytosol)
   Genes: g.3268.peg.1042 or g.3268.peg.4024 or g.3268.peg.2827

9. LPS heptose kinase I (LPS core synthesis)
   ATP + heptosyl-heptosyl-kdo2-lipidA => ADP + H+ + phospho-heptosyl-heptosyl-kdo2-lipidA  (cytosol)
   Genes: unknown gene

10. heptosyltransferase III (LPS core synthesis)
   ADP-L-glycero-D-manno-heptose + phospho-heptosyl-heptosyl-kdo2-lipidA => ADP + H+ + heptosyl-phospho-heptosyl-heptosyl-kdo2-lipidA  (cytosol)
   Genes: unknown gene

11. LPS heptose kinase II (LPS core synthesis)
   ATP + heptosyl-phospho-heptosyl-heptosyl-kdo2-lipidA => ADP + H+ + phospho-heptosyl-phospho-heptosyl-heptosyl-kdo2-lipidA  (cytosol)
   Genes: unknown gene

12. 3-deoxy-D-manno-octulosonic acid transferase III (LPS core biosynthesis)
   CMP-3-deoxy-D-manno-octulosonate + phospho-heptosyl-phospho-heptosyl-heptosyl-kdo2-lipidA => CMP + H+ + kdo-phospho-heptosyl-phospho-heptosyl-heptosyl-kdo2-lipidA  (cytosol)
   Genes: unknown gene

13. rhamnosyltransferase I (LPS core biosynthesis)
   dTDP-L-rhamnose + kdo-phospho-heptosyl-phospho-heptosyl-heptosyl-kdo2-lipidA => dTDP + H+ + inner core oligosaccharide lipid A (E coli)  (cytosol)
   Genes: unknown gene

14. glucosyltransferase I (LPS core synthesis)
   inner core oligosaccharide lipid A (E coli) + UDPglucose => glucosyl-inner core oligosaccharide lipid A + H+ + UDP  (cytosol)
   Genes: unknown gene

15. galactosyltransferase I (LPS core synthesis)
   glucosyl-inner core oligosaccharide lipid A + UDPglucose => galactosyl-glucosyl-inner core oligosaccharide lipid A + H+ + UDP  (cytosol)
   Genes: unknown gene

16. glucosyltransferase II (LPS core synthesis)
   galactosyl-glucosyl-inner core oligosaccharide lipid A + UDPglucose => glucosyl-galactosyl-glucosyl-inner core oligosaccharide lipid A + H+ + UDP  (cytosol)
   Genes: unknown gene

17. glucosyltransferase III (LPS core synthesis)
   glucosyl-galactosyl-glucosyl-inner core oligosaccharide lipid A + UDPglucose => glucosyl-glucosyl-galactosyl-glucosyl-inner core oligosaccharide lipid A + H+ + UDP  (cytosol)
   Genes: unknown gene

18. heptosyltransferase IV (LPS core synthesis), EC 2.4.1.56
   ADP-L-glycero-D-manno-heptose + glucosyl-glucosyl-galactosyl-glucosyl-inner core oligosaccharide lipid A => ADP + core oligosaccharide lipid A + H+  (cytosol)
   Genes: unknown gene

19. 3-deoxy-D-manno-octulosonic acid transferase, EC 2.4.99.12
   CMP-3-deoxy-D-manno-octulosonate + 2,3,23-Tetrakis(beta-hydroxymyristoyl)-D-glucosaminyl-1,6-beta-D-glucosamine 1,4-bisphosphate => CMP + H+ + KDO-lipid IV(A)  (cytosol)
   Genes: g.3268.peg.5342

20. sedoheptulose 7-phosphate isomerase (reversible)
   Sedoheptulose 7-phosphate <=> D-Glycero-D-manno-heptose 7-phosphate  (cytosol)
   Genes: unknown gene

21. D-glycero-D-manno-heptose 7-phosphate kinase
   ATP + D-Glycero-D-manno-heptose 7-phosphate => ADP + D-Glycero-D-manno-heptose 1,7-bisphosphate + H+  (cytosol)
   Genes: unknown gene

22. D-glycero-D-manno-heptose 1,7-bisphosphate phosphatase
   D-Glycero-D-manno-heptose 1,7-bisphosphate + H2O => D-Glycero-D-manno-heptose 1-phosphate + phosphate  (cytosol)
   Genes: g.3268.peg.6622

23. D-glycero-D-manno-hepose 1-phosphate adenyltransferase, EC 2.7.7.70
   ATP + D-Glycero-D-manno-heptose 1-phosphate + H+ => ADP-D-glycero-D-manno-heptose + Diphosphate  (cytosol)
   Genes: unknown gene

24. ADP-D-glycero-D-manno-heptose epimerase, EC 5.1.3.20
   ADP-D-glycero-D-manno-heptose => ADP-L-glycero-D-manno-heptose  (cytosol)
   Genes: g.3268.peg.940

25. dTDP-4-dehydrorhamnose reductase, reversible
   dTDP-4-dehydro-6-deoxy-L-mannose(2-) + H+ + NADPH <=> dTDP-L-rhamnose + NADP+  (cytosol)
   Genes: ((g.3268.peg.5461)) or ((g.3268.peg.5461))

26. UDP-3-O-acetylglucosamine deacetylase, EC 3.5.1.108
   H2O + UDP-3-O-(3-hydroxytetradecanoyl)-N-acetylglucosamine => acetate + UDP-3-O-(3-hydroxytetradecanoyl)-D-glucosamine  (cytosol)
   Genes: g.3268.peg.6597

27. UDP-3-O-(3-hydroxymyristoyl)glucosamine acyltransferase, EC 2.3.1.191
   (R)-3-Hydroxytetradecanoyl-[acyl-carrier protein] + UDP-3-O-(3-hydroxytetradecanoyl)-D-glucosamine => acyl carrier protein + H+ + UDP-2,3-bis(3-hydroxytetradecanoyl)glucosamine  (cytosol)
   Genes: g.3268.peg.2836 or g.3268.peg.5963

28. Lipid A disaccaride synthase, EC 2.4.1.182
   2,3-Bis(3-hydroxytetradecanoyl)-beta-D-glucosaminyl 1-phosphate + UDP-2,3-bis(3-hydroxytetradecanoyl)glucosamine => H+ + Lipid A Disaccharide + UDP  (cytosol)
   Genes: g.3268.peg.2732

29. Tetraacyldisaccharide 4kinase, EC 2.7.1.130
   ATP + Lipid A Disaccharide => ADP + H+ + 2,3,23-Tetrakis(beta-hydroxymyristoyl)-D-glucosaminyl-1,6-beta-D-glucosamine 1,4-bisphosphate  (cytosol)
   Genes: g.3268.peg.3771

30. UDP-sugar hydrolase, EC 3.6.1.54
   H2O + UDP-2,3-bis(3-hydroxytetradecanoyl)glucosamine => 2 H+ + 2,3-Bis(3-hydroxytetradecanoyl)-beta-D-glucosaminyl 1-phosphate + UMP  (cytosol)
   Genes: g.3268.peg.3718

Subsystem: Lipopolysaccharide biosynthesis